One subsystem of Gut microbiome atlas model msp_0223, a genome-scale metabolic model of [Clostridium] sp. L2-50 (metagenomic species pangenome msp_0223): 9 reactions.
The model file names no subsystems; reactions are grouped by the subsystem or pathway that their identifiers have in BiGG, VMH, KEGG or MetaCyc, so a group may be only a fragment of its pathway.

1. UDP-N-acetylmuramoyl-L-alanyl-D-glutamyl-L-lysine:alanyl-D-alanine, EC 6.3.2.10
   ATP + Ala-Ala + UDP-N-acetylmuramoyl-L-alanyl-D-glutamyl-L-lysine => ADP + Phosphate + H+ + UDP-N-acetylmuramoyl-L-alanyl-D-glutamyl-L-lysyl-D-alanyl-D-alanine  (cytosol)

2. UDP-N-acetylmuramoyl-L-alanyl-D-glutamyl-L-lysine:alanyl-D-alanine, EC 6.3.2.10
   ATP + Ala-Ala + UDP-N-acetylmuramoyl-L-alanyl-gamma-D-glutamyl-L-lysine => ADP + Phosphate + H+ + UDPMurAc(oyl-L-Ala-D-gamma-Glu-L-Lys-D-Ala-D-Ala)  (cytosol)

3. UDPMurAc(oyl-L-Ala-D-gamma-Glu-L-Lys-D-Ala-D-Ala):undecaprenyl-, EC 2.7.8.13
   Undecaprenylphosphate + UDPMurAc(oyl-L-Ala-D-gamma-Glu-L-Lys-D-Ala-D-Ala) <=> UMP + MurAc(oyl-L-Ala-D-gamma-Glu-L-Lys-D-Ala-D-Ala)-diphospho- undecaprenol  (cytosol)

4. UDPMurAc(oyl-L-Ala-D-gamma-Glu-L-Lys-D-Ala-D-Ala):undecaprenyl-, EC 2.7.8.13
   Undecaprenylphosphate + UDP-N-acetylmuramoyl-L-alanyl-D-glutamyl-6-carboxy-L-lysyl-D-alanyl- D-alanine <=> UMP + Undecaprenyl-diphospho-N-acetylmuramoyl-L-alanyl-D-glutamyl-meso-2-6-diaminopimeloyl-D-alanyl-D-alanine  (cytosol)

5. UDP-N-acetylglucosamine-N-acetylmuramyl-(pentapeptide)pyrophosphoryl-undecaprenol N-acetylglucosamine transferase, EC 2.4.1.227
   UDP-N-acetylglucosamine + Undecaprenyl-diphospho-N-acetylmuramoyl-L-alanyl-D-glutamyl-meso-2-6-diaminopimeloyl-D-alanyl-D-alanine <=> UDP + Undecaprenyl-diphospho-N-acetylmuramoyl--N-acetylglucosamine-L-ala-D-glu-meso-2-6-diaminopimeloyl-D-ala-D-ala  (cytosol)

6. UDP-N-acetylglucosamine-N-acetylmuramyl-(pentapeptide)pyrophosphoryl-undecaprenol N-acetylglucosamine transferase, EC 2.4.1.227
   UDP-N-acetylglucosamine + MurAc(oyl-L-Ala-D-gamma-Glu-L-Lys-D-Ala-D-Ala)-diphospho- undecaprenol <=> UDP + Undecaprenyl-diphospho-N-acetylmuramoyl-(N-acetylglucosamine)-L-alanyl-gamma-D-glutamyl-L-lysyl-D-alanyl-D-alanine  (cytosol)

7. Undecaprenyl-diphospho-N-acetylmuramoyl-(N-acetylglucosamine)-, EC 6.3.1.2
   ATP + NH3 + Undecaprenyl-diphospho-N-acetylmuramoyl-(N-acetylglucosamine)-L-alanyl-gamma-D-glutamyl-L-lysyl-D-alanyl-D-alanine => ADP + Phosphate + H+ + Undecaprenyl-diphospho-N-acetylmuramoyl-(N-acetylglucosamine)-L-alanyl-D-isoglutaminyl-L-lysyl-D-alanyl-D-alanine  (cytosol)

8. L-alanyl-tRNA:undecaprenyl-diphospho-N-acetylmuramoyl-(N-acetylglucosamine)-L-alanyl-gamma-D-glutamyl-L-lysyl-D-alanyl-D-alanine N6-alanyltransferase, EC 2.3.2.10
   Undecaprenyl-diphospho-N-acetylmuramoyl-(N-acetylglucosamine)-L-alanyl-gamma-D-glutamyl-L-lysyl-D-alanyl-D-alanine + L-Alanyl-tRNA <=> tRNA(Ala) + Undecaprenyl-diphospho-N-acetylmuramoyl-(N-acetylglucosamine)-L-alanyl-gamma-D-glutamyl-L-lysyl-(L-alanyl)-D-alanyl-D-alanine  (cytosol)

9. Undecaprenyl-diphosphate phosphohydrolase, EC 3.6.1.27
   H2O + Bactoprenyl diphosphate => Phosphate + H+ + Undecaprenylphosphate  (cytosol)

Subsystem: Peptidoglycan biosynthesis